A KEGG organism pathway
Organism: Xanthobacter versatilis (Prokaryotes > Bacteria > Alphaproteobacteria > Xanthobacter) (part 3 of 9)
Genes are placed on KEGG's reference pathway by orthology. The organism may not use every step.

Reaction sequence 23
Step 2: Iminoaspartate <=> Quinolinate. Quinolinate + 2 H2O + Orthophosphate <=> Iminoaspartate + Glycerone phosphate (R04292, EC 2.5.1.72). Catalysed by quinolinate synthase: Xaut_1183.
Step 3: Quinolinate <=> Nicotinate D-ribonucleotide. Nicotinate D-ribonucleotide + Diphosphate + CO2 <=> Quinolinate + 5-Phospho-alpha-D-ribose 1-diphosphate (R03348, EC 2.4.2.19). Catalysed by nicotinate-nucleotide pyrophosphorylase (carboxylating): Xaut_1181.
Step 4: Nicotinate D-ribonucleotide <=> Deamino-NAD+. ATP + Nicotinate D-ribonucleotide <=> Diphosphate + Deamino-NAD+ (R03005, EC 2.7.7.18). Catalysed by nicotinate-nucleotide adenylyltransferase: Xaut_2059.
Step 5: Deamino-NAD+ <=> NAD+. ATP + Deamino-NAD+ + Ammonia <=> AMP + Diphosphate + NAD+ (R00189, EC 6.3.1.5). Catalysed by NAD+ synthase: Xaut_1377.

Reaction sequence 24
Step 1: L-Valine <=> 3-Methyl-2-oxobutanoic acid. Reaction R01214 (Xaut_2556, Xaut_3581), as in step 5 of reaction sequence 5.
Step 2: 3-Methyl-2-oxobutanoic acid <=> 2-Dehydropantoate. 5,10-Methylenetetrahydrofolate + 3-Methyl-2-oxobutanoic acid + H2O <=> Tetrahydrofolate + 2-Dehydropantoate (R01226, EC 2.1.2.11). Catalysed by 3-methyl-2-oxobutanoate hydroxymethyltransferase: Xaut_1442.
Step 3: 2-Dehydropantoate <=> (R)-Pantoate. (R)-Pantoate + NADP+ <=> 2-Dehydropantoate + NADPH + H+ (R02472, EC 1.1.1.169). Catalysed by 2-dehydropantoate 2-reductase: Xaut_0480.
Step 4: New starting compound: L-Aspartate <=> beta-Alanine. L-Aspartate <=> beta-Alanine + CO2 (R00489, EC 4.1.1.11). Catalysed by aspartate 1-decarboxylase: Xaut_2340.
Step 5: (R)-Pantoate + beta-Alanine <=> Pantothenate. ATP + (R)-Pantoate + beta-Alanine <=> AMP + Diphosphate + Pantothenate (R02473, EC 6.3.2.1). Catalysed by pantoate--beta-alanine ligase: Xaut_4542.

Reaction sequence 25
Step 1: Pantothenate <=> D-4'-Phosphopantothenate. ATP + Pantothenate <=> ADP + D-4'-Phosphopantothenate (R03018, EC 2.7.1.33). Catalysed by type I pantothenate kinase: Xaut_2287.
Step 2: D-4'-Phosphopantothenate <=> (R)-4'-Phosphopantothenoyl-L-cysteine. CTP + D-4'-Phosphopantothenate + L-Cysteine <=> CMP + Diphosphate + (R)-4'-Phosphopantothenoyl-L-cysteine (R04231, EC 6.3.2.5). Catalysed by phosphopantothenoylcysteine decarboxylase / phosphopantothenate---cysteine ligase: Xaut_0078.
Step 3: (R)-4'-Phosphopantothenoyl-L-cysteine <=> Pantetheine 4'-phosphate. (R)-4'-Phosphopantothenoyl-L-cysteine <=> Pantetheine 4'-phosphate + CO2 (R03269, EC 4.1.1.36). Catalysed by phosphopantothenoylcysteine decarboxylase / phosphopantothenate---cysteine ligase: Xaut_0078.
Step 4: Pantetheine 4'-phosphate <=> Dephospho-CoA. ATP + Pantetheine 4'-phosphate <=> Diphosphate + Dephospho-CoA (R03035, EC 2.7.7.3). Catalysed by pantetheine-phosphate adenylyltransferase: Xaut_3787.
Step 5: Dephospho-CoA <=> CoA. ATP + Dephospho-CoA <=> ADP + CoA (R00130, EC 2.7.1.24). Catalysed by dephospho-CoA kinase: Xaut_1830.

Reaction sequence 26
Step 1: Pimeloyl-[acyl-carrier protein] <=> 8-Amino-7-oxononanoate. Pimeloyl-[acyl-carrier protein] + L-Alanine <=> 8-Amino-7-oxononanoate + Acyl-carrier protein + CO2 (R10124, EC 2.3.1.47). Catalysed by 8-amino-7-oxononanoate synthase: Xaut_2918.
Step 2: New starting compound: Pimeloyl-CoA <=> 8-Amino-7-oxononanoate. Pimeloyl-CoA + L-Alanine <=> 8-Amino-7-oxononanoate + CoA + CO2 (R03210, EC 2.3.1.47). Catalysed by 8-amino-7-oxononanoate synthase: Xaut_2918.
Step 3: 8-Amino-7-oxononanoate <=> 7,8-Diaminononanoate. S-Adenosyl-L-methionine + 8-Amino-7-oxononanoate <=> S-Adenosyl-4-methylthio-2-oxobutanoate + 7,8-Diaminononanoate (R03231, EC 2.6.1.62). Catalysed by adenosylmethionine---8-amino-7-oxononanoate aminotransferase: Xaut_2920.
Step 4: 7,8-Diaminononanoate <=> Dethiobiotin. ATP + 7,8-Diaminononanoate + CO2 <=> ADP + Orthophosphate + Dethiobiotin (R03182, EC 6.3.3.3). Catalysed by dethiobiotin synthetase: Xaut_2919.
Step 5: Dethiobiotin <=> Biotin. Dethiobiotin + Sulfur donor + 2 S-Adenosyl-L-methionine + 2 e- + 2 H+ <=> Biotin + 2 L-Methionine + 2 5'-Deoxyadenosine (R01078, EC 2.8.1.6). Catalysed by biotin synthase: Xaut_1117.

Reaction sequence 27
Step 1: GTP <=> (8S)-3',8-Cyclo-7,8-dihydroguanosine 5'-triphosphate. GTP + S-Adenosyl-L-methionine + Reduced acceptor <=> (8S)-3',8-Cyclo-7,8-dihydroguanosine 5'-triphosphate + 5'-Deoxyadenosine + L-Methionine + Acceptor (R09394, EC 4.1.99.22). Catalysed by GTP 3',8-cyclase: Xaut_1387.
Step 2: (8S)-3',8-Cyclo-7,8-dihydroguanosine 5'-triphosphate <=> Precursor Z. (8S)-3',8-Cyclo-7,8-dihydroguanosine 5'-triphosphate + H2O <=> Precursor Z + Diphosphate (R11372, EC 4.6.1.17). Catalysed by cyclic pyranopterin monophosphate synthase: Xaut_4373.
Step 3: Precursor Z <=> Molybdopterin. Precursor Z + 2 Thiocarboxy-[sulfur-carrier protein] <=> Molybdopterin + 2 Sulfur-carrier protein (R09395, EC 2.8.1.12). Catalysed by molybdopterin synthase catalytic subunit: Xaut_2347.
Step 4: Molybdopterin <=> Adenylated molybdopterin. ATP + Molybdopterin <=> Diphosphate + Adenylated molybdopterin (R09726, EC 2.7.7.75). Catalysed by molybdopterin adenylyltransferase: Xaut_0049.
Step 5: Adenylated molybdopterin <=> Molybdoenzyme molybdenum cofactor. Adenylated molybdopterin + Molybdate <=> Molybdoenzyme molybdenum cofactor + AMP + H2O (R09735, EC 2.10.1.1). Catalysed by molybdopterin molybdotransferase: Xaut_4372.

Reaction sequence 28
Step 1: IMP <=> N6-(1,2-Dicarboxyethyl)-AMP. GTP + IMP + L-Aspartate <=> GDP + Orthophosphate + N6-(1,2-Dicarboxyethyl)-AMP (R01135, EC 6.3.4.4). Catalysed by adenylosuccinate synthase: Xaut_0037.
Step 2: N6-(1,2-Dicarboxyethyl)-AMP <=> AMP. N6-(1,2-Dicarboxyethyl)-AMP <=> Fumarate + AMP (R01083, EC 4.3.2.2). Catalysed by adenylosuccinate lyase: Xaut_3849.
Step 3: AMP <=> ADP. ATP + AMP <=> 2 ADP (R00127, EC 2.7.4.3). Catalysed by adenylate kinase: Xaut_0567, Xaut_2258, Xaut_4777.
Step 4: ADP <=> ATP. ATP + NDP <=> ADP + Nucleoside triphosphate (R00331, EC 2.7.4.6). Catalysed by nucleoside-diphosphate kinase: Xaut_2328.

Reaction sequence 29
Step 1: Tetrahydrofolate <=> 5,10-Methylenetetrahydrofolate. 5,10-Methylenetetrahydrofolate + Glycine + H2O <=> Tetrahydrofolate + L-Serine (R00945, EC 2.1.2.1). Catalysed by glycine hydroxymethyltransferase: Xaut_0870, Xaut_4276.
Step 2: 5,10-Methylenetetrahydrofolate <=> 5,10-Methenyltetrahydrofolate. 5,10-Methylenetetrahydrofolate + NADP+ <=> 5,10-Methenyltetrahydrofolate + NADPH (R01220, EC 1.5.1.5). Catalysed by methylenetetrahydrofolate dehydrogenase (NADP+) / methenyltetrahydrofolate cyclohydrolase: Xaut_4086.
Step 3: 5,10-Methenyltetrahydrofolate <=> 10-Formyltetrahydrofolate. 5,10-Methenyltetrahydrofolate + H2O <=> 10-Formyltetrahydrofolate + H+ (R01655, EC 3.5.4.9). Catalysed by methylenetetrahydrofolate dehydrogenase (NADP+) / methenyltetrahydrofolate cyclohydrolase: Xaut_4086.
Step 4: 10-Formyltetrahydrofolate <=> Tetrahydrofolate. Tetrahydrofolate + Formate + ATP <=> ADP + Orthophosphate + 10-Formyltetrahydrofolate (R00943, EC 6.3.4.3). Catalysed by formate--tetrahydrofolate ligase: Xaut_1383.

Reaction sequence 30
Step 1: beta-D-Glucose 6-phosphate <=> D-Glucono-1,5-lactone 6-phosphate. beta-D-Glucose 6-phosphate + NADP+ <=> D-Glucono-1,5-lactone 6-phosphate + NADPH + H+ (R02736, EC 1.1.1.363, 1.1.1.49). Catalysed by glucose-6-phosphate 1-dehydrogenase: Xaut_1017, Xaut_1252.
Step 2: D-Glucono-1,5-lactone 6-phosphate <=> 6-Phospho-D-gluconate. D-Glucono-1,5-lactone 6-phosphate + H2O <=> 6-Phospho-D-gluconate (R02035, EC 3.1.1.31). Catalysed by 6-phosphogluconolactonase: Xaut_1251.
Step 3: 6-Phospho-D-gluconate <=> 2-Dehydro-3-deoxy-6-phospho-D-gluconate. 6-Phospho-D-gluconate <=> 2-Dehydro-3-deoxy-6-phospho-D-gluconate + H2O (R02036, EC 4.2.1.12). Catalysed by phosphogluconate dehydratase: Xaut_1018, Xaut_1698.
Step 4: 2-Dehydro-3-deoxy-6-phospho-D-gluconate <=> D-Glyceraldehyde 3-phosphate + Pyruvate (R05605, EC 4.1.2.14). Catalysed by 2-dehydro-3-deoxyphosphogluconate aldolase / (4S)-4-hydroxy-2-oxoglutarate aldolase: Xaut_1019.

Reaction sequence 31
Step 1: Sulfate <=> Adenylyl sulfate. ATP + Sulfate <=> Diphosphate + Adenylyl sulfate (R00529, EC 2.7.7.4). Catalysed by bifunctional enzyme CysN/CysC: Xaut_1400; sulfate adenylyltransferase subunit 2: Xaut_1399.
Step 2: Adenylyl sulfate <=> 3'-Phosphoadenylyl sulfate. ATP + Adenylyl sulfate <=> ADP + 3'-Phosphoadenylyl sulfate (R00509, EC 2.7.1.25). Catalysed by bifunctional enzyme CysN/CysC: Xaut_1400.
Step 3: 3'-Phosphoadenylyl sulfate <=> Sulfite. Thioredoxin + 3'-Phosphoadenylyl sulfate <=> Thioredoxin disulfide + Sulfite + Adenosine 3',5'-bisphosphate (R02021, EC 1.8.4.8). Catalysed by phosphoadenosine phosphosulfate reductase: Xaut_1395.
Step 4: Sulfite <=> Hydrogen sulfide. Hydrogen sulfide + 3 NADP+ + 3 H2O <=> Sulfite + 3 NADPH + 3 H+ (R00858, EC 1.8.1.2). Catalysed by sulfite reductase (NADPH) flavoprotein alpha-component: Xaut_2498, Xaut_3395, Xaut_4965; sulfite reductase (NADPH) hemoprotein beta-component: Xaut_1397.

Reaction sequence 32
Step 1: Glycine + Lipoylprotein <=> [Protein]-S8-aminomethyldihydrolipoyllysine + CO2 (R03425, EC 1.4.4.2). Catalysed by glycine cleavage system P protein (glycine dehydrogenase) subunit 1: Xaut_2198; glycine cleavage system P protein (glycine dehydrogenase) subunit 2: Xaut_2197.
Step 2: [Protein]-S8-aminomethyldihydrolipoyllysine + Tetrahydrofolate <=> Dihydrolipoylprotein + 5,10-Methylenetetrahydrofolate + Ammonia (R04125, EC 2.1.2.10). Catalysed by glycine cleavage system T protein (aminomethyltransferase): Xaut_0923, Xaut_2201, Xaut_3184, Xaut_3187.
Step 3: Dihydrolipoylprotein <=> Lipoylprotein. Dihydrolipoylprotein + NAD+ <=> Lipoylprotein + NADH + H+ (R03815, EC 1.8.1.4). Catalysed by dihydrolipoyl dehydrogenase: Xaut_0159, Xaut_3894.
Step 4: From the substrate of step 2: Glycine + Tetrahydrofolate <=> Ammonia + 5,10-Methylenetetrahydrofolate. Glycine + Tetrahydrofolate + NAD+ <=> 5,10-Methylenetetrahydrofolate + Ammonia + CO2 + NADH + H+ (R01221, EC 1.4.1.27). Catalysed by glycine cleavage system P protein (glycine dehydrogenase) subunit 1: Xaut_2198; glycine cleavage system P protein (glycine dehydrogenase) subunit 2: Xaut_2197; dihydrolipoyl dehydrogenase: Xaut_0159, Xaut_3894; glycine cleavage system T protein (aminomethyltransferase): Xaut_0923, Xaut_2201, Xaut_3184, Xaut_3187; glycine cleavage system H protein: Xaut_2200.

Reaction sequence 33
Step 1: Nitrate <=> Nitrite. Nitrite + Acceptor + H2O <=> Nitrate + Reduced acceptor (R00798, EC 1.7.99.-). Catalysed by assimilatory nitrate reductase catalytic subunit: Xaut_1078, Xaut_2497.
Step 2: Nitrite <=> Ammonia. Ammonia + 2 H2O + 6 Oxidized ferredoxin <=> Nitrite + 6 Reduced ferredoxin + 6 H+ (R00790, EC 1.7.7.1). Catalysed by ferredoxin-nitrite reductase: Xaut_2499. Alternatively: Ammonia + 3 NAD+ + 2 H2O <=> Nitrite + 3 NADH + 3 H+ (R00787, EC 1.7.1.4). Catalysed by nitrite reductase [NAD(P)H] small subunit: Xaut_1079; nitrite reductase [NAD(P)H] large subunit: Xaut_1080, Xaut_2500. Alternatively: Ammonia + 3 NADP+ + 2 H2O <=> Nitrite + 3 NADPH + 3 H+ (R00789, EC 1.7.1.4). Catalysed by nitrite reductase [NAD(P)H] small subunit: Xaut_1079; nitrite reductase [NAD(P)H] large subunit: Xaut_1080, Xaut_2500.

Reaction sequence 34
Step 1: Catechol <=> cis,cis-Muconate. Catechol + Oxygen <=> cis,cis-Muconate (R00817, EC 1.13.11.1). Catalysed by catechol 1,2-dioxygenase: Xaut_1133, Xaut_4357, Xaut_4739.
Step 2: cis,cis-Muconate <=> (S)-5-Oxo-2,5-dihydrofuran-2-acetate (R06989, EC 5.5.1.1). Catalysed by muconate cycloisomerase: Xaut_1132, Xaut_4358.
Step 3: (S)-5-Oxo-2,5-dihydrofuran-2-acetate <=> 2-Oxo-2,3-dihydrofuran-5-acetate (R06990, EC 5.3.3.4). Catalysed by muconolactone D-isomerase: Xaut_1121.
Step 4: 2-Oxo-2,3-dihydrofuran-5-acetate <=> 3-Oxoadipate. 2-Oxo-2,3-dihydrofuran-5-acetate + H2O <=> 3-Oxoadipate (R02991, EC 3.1.1.24). Catalysed by 3-oxoadipate enol-lactonase: Xaut_1118, Xaut_3475.

Reaction sequence 35
Step 1: 3-Methyl-2-oxobutanoic acid + Acetyl-CoA <=> alpha-Isopropylmalate. alpha-Isopropylmalate + CoA <=> Acetyl-CoA + 3-Methyl-2-oxobutanoic acid + H2O (R01213, EC 2.3.3.13). Catalysed by 2-isopropylmalate synthase: Xaut_1329, Xaut_4715.
Step 2: alpha-Isopropylmalate => (2R,3S)-3-Isopropylmalate. alpha-Isopropylmalate <=> 2-Isopropylmaleate + H2O (R03968, EC 4.2.1.33). Catalysed by 3-isopropylmalate/(R)-2-methylmalate dehydratase large subunit: Xaut_1180; 3-isopropylmalate/(R)-2-methylmalate dehydratase small subunit: Xaut_1185. Then: (2R,3S)-3-Isopropylmalate <=> 2-Isopropylmaleate + H2O (R04001, EC 4.2.1.33). Catalysed by 3-isopropylmalate/(R)-2-methylmalate dehydratase large subunit: Xaut_1180; 3-isopropylmalate/(R)-2-methylmalate dehydratase small subunit: Xaut_1185.
Step 3: (2R,3S)-3-Isopropylmalate <=> 4-Methyl-2-oxopentanoate. (2R,3S)-3-Isopropylmalate + NAD+ <=> (2S)-2-Isopropyl-3-oxosuccinate + NADH + H+ (R04426, EC 1.1.1.85). Catalysed by 3-isopropylmalate dehydrogenase: Xaut_2589. Then: 4-Methyl-2-oxopentanoate + CO2 <=> (2S)-2-Isopropyl-3-oxosuccinate (R01652). Non-enzymatic.

Reaction sequence 36 (genes listed for only part of it)
Step 1: Acetyl-CoA <=> Malonyl-CoA. ATP + Acetyl-CoA + HCO3- <=> ADP + Orthophosphate + Malonyl-CoA (R00742, EC 6.4.1.2). Catalysed by acetyl-CoA carboxylase, biotin carboxylase subunit: Xaut_3502; acetyl-CoA carboxylase carboxyl transferase subunit alpha: Xaut_0509; acetyl-CoA carboxylase carboxyl transferase subunit beta: Xaut_1696; acetyl-CoA carboxylase biotin carboxyl carrier protein: Xaut_3501.
Step 2: Malonyl-CoA <=> Malonyl-[acyl-carrier protein]. Malonyl-CoA + Acyl-carrier protein <=> CoA + Malonyl-[acyl-carrier protein] (R01626, EC 2.3.1.39). Catalysed by [acyl-carrier-protein] S-malonyltransferase: Xaut_3116.
Step 3: From the substrate of step 1: Acetyl-CoA <=> Acetyl-[acyl-carrier protein]. Reaction R01624. No gene is listed for this step.
Step 4: Acetyl-[acyl-carrier protein] + Malonyl-[acyl-carrier protein] <=> Acetoacetyl-[acp]. Reaction R04355 (Xaut_0053, Xaut_1260, Xaut_1261, Xaut_3133), as in step 1 of reaction sequence 1.
Alternative to steps 3-4: Acetyl-CoA + Malonyl-[acyl-carrier protein] <=> Acetoacetyl-[acp]. Acetyl-CoA + Malonyl-[acyl-carrier protein] <=> Acetoacetyl-[acp] + CoA + CO2 (R10707, EC 2.3.1.180). Catalysed by 3-oxoacyl-[acyl-carrier-protein] synthase III: Xaut_2921, Xaut_4385.

Reaction sequence 37
Step 1: D-Glucose 1-phosphate <=> dTDP-glucose. dTTP + D-Glucose 1-phosphate <=> Diphosphate + dTDP-glucose (R02328, EC 2.7.7.24). Catalysed by glucose-1-phosphate thymidylyltransferase: Xaut_3556.
Step 2: dTDP-glucose <=> dTDP-4-oxo-6-deoxy-D-glucose. dTDP-glucose <=> dTDP-4-oxo-6-deoxy-D-glucose + H2O (R06513, EC 4.2.1.46). Catalysed by dTDP-glucose 4,6-dehydratase: Xaut_3554.
Step 3: dTDP-4-oxo-6-deoxy-D-glucose <=> dTDP-4-dehydro-beta-L-rhamnose (R06514, EC 5.1.3.13). Catalysed by dTDP-4-dehydrorhamnose 3,5-epimerase: Xaut_3548, Xaut_3553.
Step 4: dTDP-4-dehydro-beta-L-rhamnose <=> dTDP-L-rhamnose. dTDP-L-rhamnose + NADP+ <=> dTDP-4-dehydro-beta-L-rhamnose + NADPH + H+ (R02777, EC 1.1.1.133). Catalysed by dTDP-4-dehydrorhamnose reductase: Xaut_3546, Xaut_3555.

Reaction sequence 38
Step 1: Octanoyl-[acp] <=> [Lipoyl-carrier protein E2]-N6-octanoyl-L-lysine. Octanoyl-[acp] + Lipoyl-carrier protein E2 <=> [Lipoyl-carrier protein E2]-N6-octanoyl-L-lysine + Acyl-carrier protein (R12427, EC 2.3.1.181). Catalysed by lipoyl(octanoyl) transferase: Xaut_4082.
Step 2: [Lipoyl-carrier protein E2]-N6-octanoyl-L-lysine <=> Enzyme N6-(dihydrolipoyl)lysine. [Lipoyl-carrier protein E2]-N6-octanoyl-L-lysine + [Fe-S] cluster scaffold protein carrying a [4Fe-4S]2+ cluster + 2 S-Adenosyl-L-methionine + 2 Reduced [2Fe-2S] ferredoxin + 8 H+ <=> Enzyme N6-(dihydrolipoyl)lysine + [Fe-S] cluster scaffold protein + 2 Hydrogen sulfide + 4 Fe2+ + 2 L-Methionine + 2 5'-Deoxyadenosine + 2 Oxidized [2Fe-2S] ferredoxin (R12423, EC 2.8.1.8). Catalysed by lipoyl synthase: Xaut_3897.
Step 3: From the substrate of step 1: Octanoyl-[acp] <=> [Glycine cleavage system H]-N6-octanoyl-L-lysine. Octanoyl-[acp] + Glycine cleavage system H <=> [Glycine cleavage system H]-N6-octanoyl-L-lysine + Acyl-carrier protein (R12428, EC 2.3.1.181). Catalysed by lipoyl(octanoyl) transferase: Xaut_4082.
Step 4: [Glycine cleavage system H]-N6-octanoyl-L-lysine <=> Dihydrolipoylprotein. [Glycine cleavage system H]-N6-octanoyl-L-lysine + [Fe-S] cluster scaffold protein carrying a [4Fe-4S]2+ cluster + 2 S-Adenosyl-L-methionine + 2 Reduced [2Fe-2S] ferredoxin + 8 H+ <=> Dihydrolipoylprotein + [Fe-S] cluster scaffold protein + 2 Hydrogen sulfide + 4 Fe2+ + 2 L-Methionine + 2 5'-Deoxyadenosine + 2 Oxidized [2Fe-2S] ferredoxin (R12424, EC 2.8.1.8). Catalysed by lipoyl synthase: Xaut_3897.

Reaction sequence 39
Step 1: Lycopene <=> gamma-Carotene (R05341, EC 5.5.1.19). Catalysed by lycopene beta-cyclase: Xaut_3576.
Step 2: gamma-Carotene <=> beta-Carotene (R03824, EC 5.5.1.19). Catalysed by lycopene beta-cyclase: Xaut_3576.
Step 3: beta-Carotene => beta-Cryptoxanthin. beta-Carotene + 2 Reduced ferredoxin + H+ + Oxygen <=> beta-Cryptoxanthin + 2 Oxidized ferredoxin + H2O (R07558, EC 1.14.15.24). Catalysed by beta-carotene 3-hydroxylase: Xaut_4535.
Step 4: beta-Cryptoxanthin => Zeaxanthin. beta-Cryptoxanthin + 2 Reduced ferredoxin + H+ + Oxygen <=> Zeaxanthin + 2 Oxidized ferredoxin + H2O (R07559, EC 1.14.15.24). Catalysed by beta-carotene 3-hydroxylase: Xaut_4535.

Reaction sequence 40
Step 1: 3-Phospho-D-glycerate <=> 3-Phosphonooxypyruvate. 3-Phospho-D-glycerate + NAD+ <=> 3-Phosphonooxypyruvate + NADH + H+ (R01513, EC 1.1.1.95). Catalysed by D-3-phosphoglycerate dehydrogenase / 2-oxoglutarate reductase: Xaut_1202, Xaut_2822, Xaut_3822.
Step 2: 3-Phosphonooxypyruvate <=> O-Phospho-L-serine. O-Phospho-L-serine + 2-Oxoglutarate <=> 3-Phosphonooxypyruvate + L-Glutamate (R04173, EC 2.6.1.52). Catalysed by phosphoserine aminotransferase: Xaut_1203.
Step 3: O-Phospho-L-serine <=> L-Serine. O-Phospho-L-serine + H2O <=> L-Serine + Orthophosphate (R00582, EC 3.1.3.3). Catalysed by phosphoserine phosphatase: Xaut_1660.

Reaction sequence 41
Step 1: Dimethylallyl diphosphate + Isopentenyl diphosphate <=> Geranyl diphosphate. Dimethylallyl diphosphate + Isopentenyl diphosphate <=> Diphosphate + Geranyl diphosphate (R01658, EC 2.5.1.1). Catalysed by farnesyl diphosphate synthase: Xaut_0205; geranylgeranyl diphosphate synthase, type II: Xaut_4133.
Step 2: Geranyl diphosphate + Isopentenyl diphosphate <=> trans,trans-Farnesyl diphosphate. Geranyl diphosphate + Isopentenyl diphosphate <=> Diphosphate + trans,trans-Farnesyl diphosphate (R02003, EC 2.5.1.10). Catalysed by farnesyl diphosphate synthase: Xaut_0205; geranylgeranyl diphosphate synthase, type II: Xaut_4133.
Step 3: trans,trans-Farnesyl diphosphate + Isopentenyl diphosphate <=> Geranylgeranyl diphosphate. trans,trans-Farnesyl diphosphate + Isopentenyl diphosphate <=> Diphosphate + Geranylgeranyl diphosphate (R02061, EC 2.5.1.29). Catalysed by geranylgeranyl diphosphate synthase, type II: Xaut_4133.

Reaction sequence 42
Step 1: L-Glutamate <=> L-Glutamyl 5-phosphate. ATP + L-Glutamate <=> ADP + L-Glutamyl 5-phosphate (R00239, EC 2.7.2.11). Catalysed by glutamate 5-kinase: Xaut_2056.
Step 2: L-Glutamyl 5-phosphate <=> L-Glutamate 5-semialdehyde. L-Glutamate 5-semialdehyde + Orthophosphate + NADP+ <=> L-Glutamyl 5-phosphate + NADPH + H+ (R03313, EC 1.2.1.41). Catalysed by glutamate-5-semialdehyde dehydrogenase: Xaut_2058.
Step 3: L-Glutamate 5-semialdehyde <=> (S)-1-Pyrroline-5-carboxylate. L-Glutamate 5-semialdehyde <=> (S)-1-Pyrroline-5-carboxylate + H2O (R03314). Non-enzymatic.
Step 4: (S)-1-Pyrroline-5-carboxylate <=> L-Proline. L-Proline + NADP+ <=> (S)-1-Pyrroline-5-carboxylate + NADPH + H+ (R01251, EC 1.5.1.2). Catalysed by pyrroline-5-carboxylate reductase: Xaut_2538.

Reaction sequence 43
Step 1: Propanoyl-CoA <=> (S)-Methylmalonyl-CoA. ATP + Propanoyl-CoA + HCO3- <=> ADP + Orthophosphate + (S)-Methylmalonyl-CoA (R01859, EC 6.4.1.3). Catalysed by propionyl-CoA carboxylase alpha subunit: Xaut_4726; propionyl-CoA carboxylase beta subunit: Xaut_4725.
Step 2: (S)-Methylmalonyl-CoA <=> (R)-Methylmalonyl-CoA. (R)-Methylmalonyl-CoA <=> (S)-Methylmalonyl-CoA (R02765, EC 5.1.99.1). Catalysed by methylmalonyl-CoA/ethylmalonyl-CoA epimerase: Xaut_4617.
Step 3: (R)-Methylmalonyl-CoA <=> Succinyl-CoA (R00833, EC 5.4.99.2). Catalysed by methylmalonyl-CoA mutase: Xaut_4729, Xaut_4731.

Reaction sequence 44
Step 1: alpha-D-Glucose <=> alpha-D-Glucose 6-phosphate. ATP + alpha-D-Glucose <=> ADP + alpha-D-Glucose 6-phosphate (R01786, EC 2.7.1.2). Catalysed by glucokinase: Xaut_2047, Xaut_4319.
Step 2: alpha-D-Glucose 6-phosphate <=> D-Glucose 1-phosphate. D-Glucose 1-phosphate <=> alpha-D-Glucose 6-phosphate (R00959, EC 5.4.2.2). Catalysed by phosphomannomutase / phosphoglucomutase: Xaut_1929.
Step 3: D-Glucose 1-phosphate <=> UDP-glucose. UTP + D-Glucose 1-phosphate <=> Diphosphate + UDP-glucose (R00289, EC 2.7.7.9). Catalysed by UTP--glucose-1-phosphate uridylyltransferase: Xaut_0389.

Reaction sequence 45
Step 1: Phosphatidylethanolamine <=> Phosphatidyl-N-methylethanolamine. S-Adenosyl-L-methionine + Phosphatidylethanolamine <=> S-Adenosyl-L-homocysteine + Phosphatidyl-N-methylethanolamine (R02056, EC 2.1.1.17). Catalysed by phosphatidylethanolamine/phosphatidyl-N-methylethanolamine N-methyltransferase: Xaut_0355, Xaut_0403.
Step 2: Phosphatidyl-N-methylethanolamine <=> Phosphatidyl-N-dimethylethanolamine. S-Adenosyl-L-methionine + Phosphatidyl-N-methylethanolamine <=> S-Adenosyl-L-homocysteine + Phosphatidyl-N-dimethylethanolamine (R03424, EC 2.1.1.71). Catalysed by phosphatidylethanolamine/phosphatidyl-N-methylethanolamine N-methyltransferase: Xaut_0355, Xaut_0403.
Step 3: Phosphatidyl-N-dimethylethanolamine <=> Phosphatidylcholine. S-Adenosyl-L-methionine + Phosphatidyl-N-dimethylethanolamine <=> S-Adenosyl-L-homocysteine + Phosphatidylcholine (R01320, EC 2.1.1.71). Catalysed by phosphatidylethanolamine/phosphatidyl-N-methylethanolamine N-methyltransferase: Xaut_0355, Xaut_0403.

Reaction sequence 46
Step 1: Phosphatidate <=> CDP-diacylglycerol. CTP + Phosphatidate <=> Diphosphate + CDP-diacylglycerol (R01799, EC 2.7.7.41). Catalysed by phosphatidate cytidylyltransferase: Xaut_4434.
Step 2: CDP-diacylglycerol <=> Phosphatidylserine. CDP-diacylglycerol + L-Serine <=> CMP + Phosphatidylserine (R01800, EC 2.7.8.8). Catalysed by CDP-diacylglycerol---serine O-phosphatidyltransferase: Xaut_4661.
Step 3: Phosphatidylserine <=> Phosphatidylethanolamine. Phosphatidylserine <=> Phosphatidylethanolamine + CO2 (R02055, EC 4.1.1.65). Catalysed by phosphatidylserine decarboxylase: Xaut_4662.

Reaction sequence 47
Step 1: Carbamoyl phosphate + L-Ornithine <=> L-Citrulline. Carbamoyl phosphate + L-Ornithine <=> Orthophosphate + L-Citrulline (R01398, EC 2.1.3.3). Catalysed by ornithine carbamoyltransferase: Xaut_1219.
Step 2: L-Citrulline + L-Aspartate <=> N-(L-Arginino)succinate. ATP + L-Citrulline + L-Aspartate <=> AMP + Diphosphate + N-(L-Arginino)succinate (R01954, EC 6.3.4.5). Catalysed by argininosuccinate synthase: Xaut_2013.
Step 3: N-(L-Arginino)succinate <=> L-Arginine + Fumarate. N-(L-Arginino)succinate <=> Fumarate + L-Arginine (R01086, EC 4.3.2.1). Catalysed by argininosuccinate lyase: Xaut_1738, Xaut_4873, Xaut_5053, Xaut_5068.

Reaction sequence 48
Step 1: D-Fructose 6-phosphate <=> D-Mannose 6-phosphate. D-Mannose 6-phosphate <=> D-Fructose 6-phosphate (R00772, EC 5.3.1.8). Catalysed by mannose-1-phosphate guanylyltransferase / mannose-6-phosphate isomerase: Xaut_3550; mannose-6-phosphate isomerase: Xaut_3549.
Step 2: D-Mannose 6-phosphate <=> D-Mannose 1-phosphate (R01818, EC 5.4.2.8). Catalysed by phosphomannomutase / phosphoglucomutase: Xaut_1929.
Step 3: D-Mannose 1-phosphate <=> GDP-mannose. GTP + D-Mannose 1-phosphate <=> Diphosphate + GDP-mannose (R00885, EC 2.7.7.13). Catalysed by mannose-1-phosphate guanylyltransferase / mannose-6-phosphate isomerase: Xaut_3550.

Reaction sequence 49
Step 1: L-Serine <=> O-Acetyl-L-serine. L-Serine + Acetyl-CoA <=> O-Acetyl-L-serine + CoA (R00586, EC 2.3.1.30). Catalysed by serine O-acetyltransferase: Xaut_0151, Xaut_3208, Xaut_3564, Xaut_3570.
Step 2: O-Acetyl-L-serine + Hydrogen sulfide <=> L-Cysteine. O-Acetyl-L-serine + Hydrogen sulfide <=> L-Cysteine + Acetate (R00897, EC 2.5.1.47). Catalysed by cysteine synthase: Xaut_0075, Xaut_4677.

Reaction sequence 50
Step 1: L-Glutamate <=> gamma-L-Glutamyl-L-cysteine. ATP + L-Glutamate + L-Cysteine <=> ADP + Orthophosphate + gamma-L-Glutamyl-L-cysteine (R00894, EC 6.3.2.2). Catalysed by glutamate---cysteine ligase: Xaut_4204; glutamate---cysteine ligase / carboxylate-amine ligase: Xaut_4105.
Step 2: gamma-L-Glutamyl-L-cysteine <=> Glutathione. ATP + gamma-L-Glutamyl-L-cysteine + Glycine <=> ADP + Orthophosphate + Glutathione (R00497, EC 6.3.2.3). Catalysed by glutathione synthase: Xaut_0338.

Reaction sequence 51
Step 1: Acetyl-CoA <=> Acetyl phosphate. Acetyl-CoA + Orthophosphate <=> CoA + Acetyl phosphate (R00230, EC 2.3.1.8). Catalysed by phosphate acetyltransferase: Xaut_3251.
Step 2: Acetyl phosphate <=> Acetate. ATP + Acetate <=> ADP + Acetyl phosphate (R00315, EC 2.7.2.1). Catalysed by acetate kinase: Xaut_3252.

Reaction sequence 52
Step 1: (S)-Malate <=> Pyruvate + CO2. (S)-Malate + NADP+ <=> Pyruvate + CO2 + NADPH + H+ (R00216, EC 1.1.1.40). Catalysed by malate dehydrogenase (oxaloacetate-decarboxylating)(NADP+): Xaut_3143, Xaut_3937.
Step 2: Pyruvate <=> Phosphoenolpyruvate. ATP + Pyruvate + Orthophosphate <=> AMP + Phosphoenolpyruvate + Diphosphate (R00206, EC 2.7.9.1). Catalysed by pyruvate, orthophosphate dikinase: Xaut_0494, Xaut_4304.

Reaction sequence 53
Step 1: L-Proline <=> (S)-1-Pyrroline-5-carboxylate. L-Proline + Quinone <=> (S)-1-Pyrroline-5-carboxylate + Hydroquinone (R01253, EC 1.5.5.2). Catalysed by RHH-type transcriptional regulator, proline utilization regulon repressor / proline dehydrogenase / delta 1-pyrroline-5-carboxylate dehydrogenase: Xaut_3449.
Step 2: (S)-1-Pyrroline-5-carboxylate <=> L-Glutamate 5-semialdehyde. L-Glutamate 5-semialdehyde <=> (S)-1-Pyrroline-5-carboxylate + H2O (R03314). Non-enzymatic.
Step 3: L-Glutamate 5-semialdehyde <=> L-Glutamate. L-Glutamate 5-semialdehyde + NADP+ + H2O <=> L-Glutamate + NADPH + H+ (R13148, EC 1.2.1.88). Catalysed by RHH-type transcriptional regulator, proline utilization regulon repressor / proline dehydrogenase / delta 1-pyrroline-5-carboxylate dehydrogenase: Xaut_3449.

Reaction sequence 54
Step 1: UDP-glucose <=> UDP-glucuronate. UDP-glucose + H2O + 2 NAD+ <=> UDP-glucuronate + 2 NADH + 2 H+ (R00286, EC 1.1.1.22). Catalysed by UDPglucose 6-dehydrogenase: Xaut_3551.
Step 2: UDP-glucuronate <=> UDP-D-galacturonate (R01385, EC 5.1.3.6). Catalysed by UDP-glucuronate 4-epimerase: Xaut_3569.

Reaction sequence 55 (genes listed for only part of it)
Step 1: Acetyl-CoA <=> Malonyl-CoA. Reaction R00742 (Xaut_3502, Xaut_0509, Xaut_1696, Xaut_3501), as in step 1 of reaction sequence 36.
Step 2: Malonyl-CoA <=> 3-Oxopropanoate. Reaction R00740. No gene is listed for this step.
Step 3: 3-Oxopropanoate <=> 3-Hydroxypropanoate. 3-Hydroxypropanoate + NADP+ <=> 3-Oxopropanoate + NADPH + H+ (R09289, EC 1.1.1.-). Catalysed by 3-hydroxypropanoate dehydrogenase: Xaut_0299; 3-hydroxy acid dehydrogenase / malonic semialdehyde reductase: Xaut_2812.
Step 4: 3-Hydroxypropanoate <=> 3-Hydroxypropionyl-CoA. Reaction R09286. No gene is listed for this step.
Step 5: 3-Hydroxypropionyl-CoA <=> Propenoyl-CoA. 3-Hydroxypropionyl-CoA <=> Propenoyl-CoA + H2O (R03045, EC 4.2.1.17). Catalysed by enoyl-CoA hydratase: Xaut_1700, Xaut_3308, Xaut_4296.
Step 6: Propenoyl-CoA <=> Propanoyl-CoA. Propanoyl-CoA + NADP+ <=> Propenoyl-CoA + NADPH + H+ (R00919, EC 1.3.1.-). Catalysed by acrylyl-CoA reductase (NADPH): Xaut_3346.
Step 7: Propanoyl-CoA <=> (S)-Methylmalonyl-CoA. Reaction R01859 (Xaut_4726, Xaut_4725), as in step 1 of reaction sequence 43.
Step 8: (S)-Methylmalonyl-CoA <=> (R)-Methylmalonyl-CoA. Reaction R02765 (Xaut_4617), as in step 2 of reaction sequence 43.
Step 9: (R)-Methylmalonyl-CoA <=> Succinyl-CoA. Reaction R00833 (Xaut_4729, Xaut_4731), as in step 3 of reaction sequence 43.
Step 10: Succinyl-CoA <=> Succinate. Reaction R00406. No gene is listed for this step.
Step 11: Succinate <=> Fumarate. Reaction R02164 (Xaut_1965, Xaut_1964, Xaut_1967, Xaut_1966), as in step 8 of reaction sequence 4.
Step 12: Fumarate <=> (S)-Malate. Reaction R01082 (Xaut_1360, Xaut_1667), as in step 9 of reaction sequence 4.
Step 13: (S)-Malate <=> L-Malyl-CoA. Reaction R00406. No gene is listed for this step.
Step 14: L-Malyl-CoA <=> Acetyl-CoA + Glyoxylate (R00473, EC 4.1.3.24). Catalysed by malyl-CoA/(S)-citramalyl-CoA lyase: Xaut_3870.
Step 15: From the product of step 6: Propanoyl-CoA <=> L-erythro-3-Methylmalyl-CoA. Propanoyl-CoA + Glyoxylate <=> L-erythro-3-Methylmalyl-CoA (R00934, EC 4.1.3.24). Catalysed by malyl-CoA/(S)-citramalyl-CoA lyase: Xaut_3870.
Step 16: L-erythro-3-Methylmalyl-CoA <=> 2-Methylfumaryl-CoA. L-erythro-3-Methylmalyl-CoA <=> 2-Methylfumaryl-CoA + H2O (R05076, EC 4.2.1.148). Catalysed by 2-methylfumaryl-CoA hydratase: Xaut_1970.
Step 17: 2-Methylfumaryl-CoA <=> 3-Methylfumaryl-CoA. Reaction R09283. No gene is listed for this step.
Step 18: 3-Methylfumaryl-CoA <=> (3S)-Citramalyl-CoA. 3-Methylfumaryl-CoA + H2O <=> (3S)-Citramalyl-CoA (R09282, EC 4.2.1.153). Catalysed by 3-methylfumaryl-CoA hydratase: Xaut_1345.
Step 19: (3S)-Citramalyl-CoA <=> Acetyl-CoA + Pyruvate (R00237, EC 4.1.3.25). Catalysed by malyl-CoA/(S)-citramalyl-CoA lyase: Xaut_3870.

Reaction sequence 56
Step 1: Acetyl-CoA <=> Acetoacetyl-CoA. Reaction R00238 (Xaut_1335, Xaut_1384, Xaut_2007, Xaut_3108, Xaut_4665, Xaut_0625, Xaut_4443), as in step 28 of reaction sequence 2.

This pathway is Metabolic pathways - Xanthobacter versatilis.
KEGG pathway xau01100
